One subsystem of Model Exported from COBRA Toolbox (emilpaulitz/PCM), a genome-scale metabolic model of an organism or community that the file does not name: 6 reactions and 1 gene.

1. L-arginine amidinohydrolase, EC 3.5.3.1
   H2O, water + L-Arginine + 0.00931979 prot_Q9ZPF5 => L-Ornithine + Urea  (chloroplast)
   Genes: At4g08870
   Note: Imported from aragem model, gpr from Uniprot

2. L-arginine amidinohydrolase (reversible), EC 3.5.3.1
   L-Ornithine + Urea + 0.00931979 prot_Q9ZPF5 => H2O, water + L-Arginine  (chloroplast)
   Genes: At4g08870
   Note: Imported from aragem model, gpr from Uniprot

3. (spontaneous) (reversible)
   H2O, water + H+, proton + (S)-1-pyrroline-5-carboxylate => L-glutamic  (chloroplast)

4. L-ornithine:2-oxo-acid aminotransferase (reversible), EC 2.6.1.13
   Glutamate + L-glutamic + 0.447846 prot_standard => alpha-Ketoglutarate, 2-Oxoglutarate + L-Ornithine + H+, proton  (chloroplast)
   Note: Evidence and GPR from Uniprot or BRENDA

5. L-ornithine:2-oxo-acid aminotransferase, EC 2.6.1.13
   alpha-Ketoglutarate, 2-Oxoglutarate + L-Ornithine + H+, proton + 0.447846 prot_standard => Glutamate + L-glutamic  (chloroplast)
   Note: Evidence and GPR from Uniprot or BRENDA

6. (spontaneous)
   L-glutamic => H2O, water + H+, proton + (S)-1-pyrroline-5-carboxylate  (chloroplast)

Subsystem: MetaCyc:L-arginine degradation VI (arginase 2 pathway)